ViNE (diCenzo-GC/ViNE_Reconstruction): Reactions with no subsystem (part 21 of 26)
Organism: an organism or community that the file does not name
4400 reactions and 2880 genes.

- 0.25 NoduleIII_ATP[C] [C] + NoduleIII_FE+2[C] [C] -> 0.25 NoduleIII_PROTON[C] [C] + 0.25 NoduleIII_Pi[C] [C] + 0.25 NoduleIII_ADP[C] [C] + BacteroidIII_cpd10515 [extracellular space]. EXCT for MNXM111, no gene assigned.
- 0.25 NoduleIII_ATP[C] [C] + BacteroidIII_cpd10515 [extracellular space] -> 0.25 NoduleIII_PROTON[C] [C] + 0.25 NoduleIII_Pi[C] [C] + 0.25 NoduleIII_ADP[C] [C] + NoduleIII_FE+2[C] [C]. EXCT rev MNXM111, no gene assigned.
- 0.25 NoduleIII_ATP[C] [C] + NoduleIII_FUM[C] [C] -> 0.25 NoduleIII_PROTON[C] [C] + 0.25 NoduleIII_Pi[C] [C] + 0.25 NoduleIII_ADP[C] [C] + BacteroidIII_cpd00106 [extracellular space]. EXCT for MNXM93, no gene assigned.
- 0.25 NoduleIII_ATP[C] [C] + BacteroidIII_cpd00106 [extracellular space] -> 0.25 NoduleIII_PROTON[C] [C] + 0.25 NoduleIII_Pi[C] [C] + 0.25 NoduleIII_ADP[C] [C] + NoduleIII_FUM[C] [C]. EXCT rev MNXM93, no gene assigned.
- 0.25 NoduleIII_ATP[C] [C] + NoduleIII_ACET[C] [C] -> 0.25 NoduleIII_PROTON[C] [C] + 0.25 NoduleIII_Pi[C] [C] + 0.25 NoduleIII_ADP[C] [C] + BacteroidIII_cpd00029 [extracellular space]. EXCT for MNXM26, no gene assigned.
- BacteroidIII_cpd00029 [extracellular space] -> BacteroidIII_cpd00029 [cytosol]. Acetic Acid transport via diffusion, encoded by BacteroidIII_Spontaneous_8.
- 0.25 NoduleIII_ATP[C] [C] + BacteroidIII_cpd00029 [extracellular space] -> 0.25 NoduleIII_PROTON[C] [C] + 0.25 NoduleIII_Pi[C] [C] + 0.25 NoduleIII_ADP[C] [C] + NoduleIII_ACET[C] [C]. EXCT rev MNXM26, no gene assigned.
- 0.25 NoduleIII_ATP[C] [C] + NoduleIII_THIAMINE[C] [C] -> 0.25 NoduleIII_PROTON[C] [C] + 0.25 NoduleIII_Pi[C] [C] + 0.25 NoduleIII_ADP[C] [C] + BacteroidIII_cpd00305 [extracellular space]. EXCT for MNXM322, no gene assigned.
- 0.25 NoduleIII_ATP[C] [C] + BacteroidIII_cpd00305 [extracellular space] -> 0.25 NoduleIII_PROTON[C] [C] + 0.25 NoduleIII_Pi[C] [C] + 0.25 NoduleIII_ADP[C] [C] + NoduleIII_THIAMINE[C] [C]. EXCT rev MNXM322, no gene assigned.
- 0.25 Leave_ATP[C] + 0.25 Root_ATP[C] + Root_L-ASPARTATE[C] -> 0.25 Leave_Pi[C] + 0.25 Leave_PROTON[C] + 0.25 Leave_ADP[C] + Leave_L-ASPARTATE[C] + 0.25 Root_Pi[C] + 0.25 Root_PROTON[C] + 0.25 Root_ADP[C] in the C. TRS_L-ASPARTATE, no gene assigned.
- 0.25 Leave_ATP[C] + Leave_L-ASPARTATE[C] + 0.25 Root_ATP[C] -> 0.25 Leave_Pi[C] + 0.25 Leave_PROTON[C] + 0.25 Leave_ADP[C] + 0.25 Root_Pi[C] + 0.25 Root_PROTON[C] + 0.25 Root_ADP[C] + Root_L-ASPARTATE[C] in the C. TSR_L-ASPARTATE, no gene assigned.
- Root_L-ASPARTATE[C] -> Nodule_L-ASPARTATE[C] in the C. TRN_L-ASPARTATE, no gene assigned.
- 0.25 NoduleI_ATP[C] + Nodule_L-ASPARTATE[C] -> 0.25 NoduleI_PROTON[C] + 0.25 NoduleI_Pi[C] + 0.25 NoduleI_ADP[C] + NoduleI_L-ASPARTATE[C] in the C. TNI_L-ASPARTATE, no gene assigned.
- 0.25 Leave_ATP[C] + 0.25 Root_ATP[C] + Root_GLT[C] -> 0.25 Leave_Pi[C] + 0.25 Leave_PROTON[C] + 0.25 Leave_ADP[C] + Leave_GLT[C] + 0.25 Root_Pi[C] + 0.25 Root_PROTON[C] + 0.25 Root_ADP[C] in the C. TRS_GLT, no gene assigned.
- 0.25 Leave_ATP[C] + Leave_GLT[C] + 0.25 Root_ATP[C] -> 0.25 Leave_Pi[C] + 0.25 Leave_PROTON[C] + 0.25 Leave_ADP[C] + 0.25 Root_Pi[C] + 0.25 Root_PROTON[C] + 0.25 Root_ADP[C] + Root_GLT[C] in the C. TSR_GLT, no gene assigned.
- Root_GLT[C] -> Nodule_GLT[C] in the C. TRN_GLT, no gene assigned.
- 0.25 NoduleI_ATP[C] + Nodule_GLT[C] -> 0.25 NoduleI_PROTON[C] + 0.25 NoduleI_Pi[C] + 0.25 NoduleI_ADP[C] + NoduleI_GLT[C] in the C. TNI_GLT, no gene assigned.
- 0.25 Root_ATP[C] + Root_THF[C] -> 0.25 Root_Pi[C] + 0.25 Root_PROTON[C] + 0.25 Root_ADP[C] in the C. TCE THF, no gene assigned.
- 0.25 Root_ATP[C] [C] + Root_AMMONIA[M] [M] -> Root_AMMONIA[C] [C] + 0.25 Root_Pi[C] [C] + 0.25 Root_PROTON[C] [C] + 0.25 Root_ADP[C] [C]. TMC NH3_2, no gene assigned.
- 0.25 Leave_ATP[C] + 0.25 Root_ATP[C] + Root_GLN[C] -> 0.25 Leave_Pi[C] + 0.25 Leave_PROTON[C] + 0.25 Leave_ADP[C] + Leave_GLN[C] + 0.25 Root_Pi[C] + 0.25 Root_PROTON[C] + 0.25 Root_ADP[C] in the C. TRS_GLN, no gene assigned.
- 0.25 Leave_ATP[C] + Leave_GLN[C] + 0.25 Root_ATP[C] -> 0.25 Leave_Pi[C] + 0.25 Leave_PROTON[C] + 0.25 Leave_ADP[C] + 0.25 Root_Pi[C] + 0.25 Root_PROTON[C] + 0.25 Root_ADP[C] + Root_GLN[C] in the C. TSR_GLN, no gene assigned.
- Root_GLN[C] -> Nodule_GLN[C] in the C. TRN_GLN, no gene assigned.
- 0.25 NoduleI_ATP[C] + Nodule_GLN[C] -> 0.25 NoduleI_PROTON[C] + 0.25 NoduleI_Pi[C] + 0.25 NoduleI_ADP[C] + NoduleI_GLN[C] in the C. TNI_GLN, no gene assigned.
- 0.25 NoduleIId_ATP[C] + Nodule_GLN[C] -> 0.25 NoduleIId_PROTON[C] + 0.25 NoduleIId_Pi[C] + 0.25 NoduleIId_ADP[C] + NoduleIId_GLN[C] in the C. TNIId_GLN, no gene assigned.
- 0.25 NoduleIId_ATP[C] [C] + NoduleIId_GLN[C] [C] -> 0.25 NoduleIId_PROTON[C] [C] + 0.25 NoduleIId_Pi[C] [C] + 0.25 NoduleIId_ADP[C] [C] + BacteroidIId_cpd00053 [extracellular space]. EXCT for MNXM37, no gene assigned.
- 0.25 NoduleIId_ATP[C] [C] + BacteroidIId_cpd00053 [extracellular space] -> 0.25 NoduleIId_PROTON[C] [C] + 0.25 NoduleIId_Pi[C] [C] + 0.25 NoduleIId_ADP[C] [C] + NoduleIId_GLN[C] [C]. EXCT rev MNXM37, no gene assigned.
- 0.25 NoduleIZ_ATP[C] + Nodule_GLN[C] -> 0.25 NoduleIZ_PROTON[C] + 0.25 NoduleIZ_Pi[C] + 0.25 NoduleIZ_ADP[C] + NoduleIZ_GLN[C] in the C. TNIZ_GLN, no gene assigned.
- 0.25 NoduleIZ_ATP[C] [C] + NoduleIZ_GLN[C] [C] -> 0.25 NoduleIZ_PROTON[C] [C] + 0.25 NoduleIZ_Pi[C] [C] + 0.25 NoduleIZ_ADP[C] [C] + BacteroidIZ_cpd00053 [extracellular space]. EXCT for MNXM37, no gene assigned.
- 0.25 NoduleIZ_ATP[C] [C] + BacteroidIZ_cpd00053 [extracellular space] -> 0.25 NoduleIZ_PROTON[C] [C] + 0.25 NoduleIZ_Pi[C] [C] + 0.25 NoduleIZ_ADP[C] [C] + NoduleIZ_GLN[C] [C]. EXCT rev MNXM37, no gene assigned.
- 0.25 Leave_ATP[C] + 0.25 Root_ATP[C] + Root_L-ALPHA-ALANINE[C] -> 0.25 Leave_Pi[C] + 0.25 Leave_PROTON[C] + 0.25 Leave_ADP[C] + Leave_L-ALPHA-ALANINE[C] + 0.25 Root_Pi[C] + 0.25 Root_PROTON[C] + 0.25 Root_ADP[C] in the C. TRS_L-ALPHA-ALANINE, no gene assigned.
- 0.25 Leave_ATP[C] + Leave_L-ALPHA-ALANINE[C] + 0.25 Root_ATP[C] -> 0.25 Leave_Pi[C] + 0.25 Leave_PROTON[C] + 0.25 Leave_ADP[C] + 0.25 Root_Pi[C] + 0.25 Root_PROTON[C] + 0.25 Root_ADP[C] + Root_L-ALPHA-ALANINE[C] in the C. TSR_L-ALPHA-ALANINE, no gene assigned.
- Root_L-ALPHA-ALANINE[C] -> Nodule_L-ALPHA-ALANINE[C] in the C. TRN_L-ALPHA-ALANINE, no gene assigned.
- 0.25 NoduleI_ATP[C] + Nodule_L-ALPHA-ALANINE[C] -> 0.25 NoduleI_PROTON[C] + 0.25 NoduleI_Pi[C] + 0.25 NoduleI_ADP[C] + NoduleI_L-ALPHA-ALANINE[C] in the C. TNI_L-ALPHA-ALANINE, no gene assigned.
- 0.25 NoduleIIp_ATP[C] + Nodule_L-ALPHA-ALANINE[C] -> 0.25 NoduleIIp_PROTON[C] + 0.25 NoduleIIp_Pi[C] + 0.25 NoduleIIp_ADP[C] + NoduleIIp_L-ALPHA-ALANINE[C] in the C. TNIIp_L-ALPHA-ALANINE, no gene assigned.
- 0.25 NoduleIIp_ATP[C] [C] + NoduleIIp_L-ALPHA-ALANINE[C] [C] -> 0.25 NoduleIIp_PROTON[C] [C] + 0.25 NoduleIIp_Pi[C] [C] + 0.25 NoduleIIp_ADP[C] [C] + BacteroidIIp_cpd00035 [extracellular space]. EXCT for MNXM32, no gene assigned.
- 0.25 NoduleIIp_ATP[C] [C] + BacteroidIIp_cpd00035 [extracellular space] -> 0.25 NoduleIIp_PROTON[C] [C] + 0.25 NoduleIIp_Pi[C] [C] + 0.25 NoduleIIp_ADP[C] [C] + NoduleIIp_L-ALPHA-ALANINE[C] [C]. EXCT rev MNXM32, no gene assigned.
- 0.25 Leave_ATP[C] + 0.25 Root_ATP[C] + Root_MG+2[C] -> 0.25 Leave_Pi[C] + 0.25 Leave_PROTON[C] + 0.25 Leave_ADP[C] + Leave_MG+2[C] + 0.25 Root_Pi[C] + 0.25 Root_PROTON[C] + 0.25 Root_ADP[C] in the C. TRS_MG+2, no gene assigned.
- 0.25 Root_ATP[C] + Root_ASCORBATE[C] -> 0.25 Root_Pi[C] + 0.25 Root_PROTON[C] + 0.25 Root_ADP[C] in the C. TCE ASCORBATE, no gene assigned.
- Root_OXYGEN-MOLECULE[C] + 4 Root_ASCORBATE[C] -> 2 Root_WATER[C] + 4 Root_CPD-318[C] in the C. L-ascorbate oxidase, encoded by Root_MtrunA17Chr3g0118931 or Root_MtrunA17Chr4g0024641 or Root_MtrunA17Chr3g0143671 or Root_MtrunA17Chr3g0118331 or Root_MtrunA17Chr2R0008920 or Root_MtrunA17Chr3g0118321.
- 0.25 Root_ATP[C] [C] + Root_CIT[C] [C] -> 0.25 Root_Pi[C] [C] + 0.25 Root_PROTON[C] [C] + 0.25 Root_ADP[C] [C] + Root_CIT[V] [V]. TVC CIT_1, no gene assigned.
- 0.25 Root_ATP[C] [C] + Root_CIT[V] [V] -> 0.25 Root_Pi[C] [C] + 0.25 Root_PROTON[C] [C] + 0.25 Root_ADP[C] [C] + Root_CIT[C] [C]. TVC CIT_2, no gene assigned.
- 0.25 Root_ATP[C] [C] + Root_UDP[G] [G] -> 0.25 Root_Pi[C] [C] + 0.25 Root_PROTON[C] [C] + 0.25 Root_ADP[C] [C] + Root_UDP[C] [C]. TCG UDP_2, no gene assigned.
- Root_MG+2[C] -> Nodule_MG+2[C] in the C. TRN_2_MG+2, no gene assigned.
- 0.25 NoduleIId_ATP[C] + Nodule_MG+2[C] -> 0.25 NoduleIId_PROTON[C] + 0.25 NoduleIId_Pi[C] + 0.25 NoduleIId_ADP[C] + NoduleIId_MG+2[C] in the C. TNIId_MG+2, no gene assigned.
- 0.25 NoduleIIp_ATP[C] + Nodule_MG+2[C] -> 0.25 NoduleIIp_PROTON[C] + 0.25 NoduleIIp_Pi[C] + 0.25 NoduleIIp_ADP[C] + NoduleIIp_MG+2[C] in the C. TNIIp_MG+2, no gene assigned.
- 0.25 NoduleIZ_ATP[C] + Nodule_MG+2[C] -> 0.25 NoduleIZ_PROTON[C] + 0.25 NoduleIZ_Pi[C] + 0.25 NoduleIZ_ADP[C] + NoduleIZ_MG+2[C] in the C. TNIZ_MG+2, no gene assigned.
- 0.25 NoduleIII_ATP[C] + Nodule_MG+2[C] -> 0.25 NoduleIII_PROTON[C] + 0.25 NoduleIII_Pi[C] + 0.25 NoduleIII_ADP[C] + NoduleIII_MG+2[C] in the C. TNIII_MG+2, no gene assigned.
- Root_LYS[C] -> Nodule_LYS[C] in the C. TRN_LYS, no gene assigned.
- 0.25 NoduleI_ATP[C] + Nodule_LYS[C] -> 0.25 NoduleI_PROTON[C] + 0.25 NoduleI_Pi[C] + 0.25 NoduleI_ADP[C] + NoduleI_LYS[C] in the C. TNI_LYS, no gene assigned.
- 0.25 NoduleIId_ATP[C] + Nodule_LYS[C] -> 0.25 NoduleIId_PROTON[C] + 0.25 NoduleIId_Pi[C] + 0.25 NoduleIId_ADP[C] + NoduleIId_LYS[C] in the C. TNIId_LYS, no gene assigned.
- 0.25 NoduleIIp_ATP[C] + Nodule_LYS[C] -> 0.25 NoduleIIp_PROTON[C] + 0.25 NoduleIIp_Pi[C] + 0.25 NoduleIIp_ADP[C] + NoduleIIp_LYS[C] in the C. TNIIp_LYS, no gene assigned.
- 0.25 NoduleIZ_ATP[C] + Nodule_LYS[C] -> 0.25 NoduleIZ_PROTON[C] + 0.25 NoduleIZ_Pi[C] + 0.25 NoduleIZ_ADP[C] + NoduleIZ_LYS[C] in the C. TNIZ_LYS, no gene assigned.
- 3 Leave_NADP[H] + Leave_PHYTYL-PYROPHOSPHATE[H] <-> 3 Leave_PROTON[H] + 3 Leave_NADPH[H] + Leave_GERANYLGERANYL-PP[H] in the H. geranylgeranyl diphosphate reductase, encoded by Leave_MtrunA17Chr5g0440511.
- Leave_PROTON[H] + Leave_NADPH[H] + Leave_PLASTOQUINONE[H] <-> Leave_NADP[H] + Leave_PLASTOQUINOL-1 in the H. NAD(P)H dehydrogenase (plastoquinone), encoded by Leave_MtrunA17Chr7g0232021.
- Leave_NADP[H] + Leave_CHOLINE[H] <-> Leave_PROTON[H] + Leave_NADPH[H] + Leave BETAINE ALDEHYDE[H] in the H. choline monooxygenase (NADP), encoded by Leave_MtrunA17Chr4g0071591.
- 2 Leave_PROTON[H] + 2 Leave_Reduced-ferredoxins[H] + Leave_Ox-Thioredoxin[H] <-> 2 Leave_Oxidized-ferredoxins[H] + Leave_Red-Thioredoxin[H] in the H. ferredoxin:thioredoxin reductase, encoded by Leave_Medtr6g008180.1.
- Leave_Oxidized-ferredoxins[H] [H] + Leave_Reduced-ferredoxins[L] [compartment L] -> Leave_Reduced-ferredoxins[H] [H] + Leave_Oxidized-ferredoxins[L] [compartment L]. LumenToStromaFerredox, no gene assigned.
- Leave_NADP[H] + Leave_GLYCERATE[H] <-> Leave_PROTON[H] + Leave_NADPH[H] + Leave_OH-PYR[H] in the H. hydroxypyruvate reductase (NADP+), encoded by Leave_MtrunA17Chr8g0351111 or Leave_MtrunA17Chr8g0351141 or Leave_MtrunA17Chr1g0210971.
- 3 Leave_WATER[H] + 3 Leave_Oxidized-flavodoxins[H] + Leave_HS[H] <-> 2 Leave_PROTON[H] + 3 Leave_Reduced-flavodoxins[H] + Leave_SO3[H] in the H. sulfite reductase, encoded by Leave_MtrunA17Chr4g0039381 or Leave_MtrunA17Chr1g0204801 or Leave_MtrunA17Chr7g0214911.
- Leave_OXYGEN-MOLECULE[H] + Leave_Reduced-flavodoxins[H] + Leave_Stearoyl-ACPs[H] <-> 2 Leave_WATER[H] + Leave_Oxidized-flavodoxins[H] + Leave_Oleoyl-ACPs[H] in the H. acyl-[acyl-carrier-protein] desaturase, encoded by Leave_MtrunA17Chr4g0045661 or Leave_MtrunA17Chr5g0406961.
- 7 Leave_Starch[H] + 3 Leave_WATER[H] -> Leave_MALTOTRIOSE[H] + 2 Leave_MALTOSE[H] in the H. α-amylase, encoded by Leave_MtrunA17Chr1g0157251 or Leave_MtrunA17Chr1g0153411 or Leave_MtrunA17Chr1g0153421 or Leave_MtrunA17Chr8g0343341 or Leave_MtrunA17Chr1g0153391 or Leave_MtrunA17Chr4g0006171 or Leave_MtrunA17Chr8g0362571.
- 0.25 Leave_ATP[C] [C] + Leave_MALTOSE[H] [H] -> 0.25 Leave_Pi[C] [C] + 0.25 Leave_PROTON[C] [C] + 0.25 Leave_ADP[C] [C] + Leave_MALTOSE[C] [C]. THC MALTOSE_1, no gene assigned.
- Leave_MALTOSE[C] -> Leave_GLC[C] + Leave_1-4-alpha-D-Glucan[C] in the C. RXNDLN-27, encoded by Leave_MtrunA17Chr7g0255461.
- Leave_ATP[H] + Leave_WATER[H] -> Leave_PROTON[H] + Leave_AMP[H] + Leave_PPI[H] in the H. ATP diphosphatase, encoded by Leave_MtrunA17Chr6g0450601 or Leave_MtrunA17Chr8g0350831 or Leave_MtrunA17Chr2g0324791 or Leave_MtrunA17Chr8g0381701 or Leave_MtrunA17Chr8g0381711 or Leave_MtrunA17Chr4g0073421 or Leave_MtrunA17Chr4g0053441 or Leave_MtrunA17Chr3g0091611 or Leave_MtrunA17Chr4g0028631 or Leave_MtrunA17Chr8g0368691.
- Leave_WATER[H] + Leave_FARNESYL-PP[H] + Leave_PROTOHEME[H] <-> Leave HEME O[H] + Leave_PPI[H] in the H. heme o biosynthesis, no gene assigned.
- Leave_WATER[H] + Leave_PPI[H] -> Leave_PROTON[H] + 2 Leave_Pi[H] in the H. inorganic diphosphatase, encoded by Leave_MtrunA17Chr2g0280151 or Leave_MtrunA17Chr5g0404551 or Leave_MtrunA17Chr4g0064741.
- Leave_Pi[H] + Leave_1-4-alpha-D-Glucan[H] <-> Leave_GLC-1-P[H] in the H. phosphorylase, encoded by Leave_MtrunA17Chr4g0043041 or Leave_MtrunA17Chr6R0023180 or Leave_MtrunA17Chr6g0454401 or Leave_MtrunA17Chr6g0454411 or Leave_MtrunA17Chr2g0282731 or Leave_MtrunA17Chr3g0103771.
- Leave_WATER[H] + Leave_Oxidized-flavodoxins[H] + Leave_CARBON-MONOXIDE[H] <-> Leave_CARBON-DIOXIDE[H] + Leave_Reduced-flavodoxins[H] in the H. carbon-monoxide dehydrogenase (acceptor), no gene assigned.
- 2 Leave_S-ADENOSYLMETHIONINE[H] + Leave COPROPORPHYRINOGEN III[H] <-> 2 Leave_CARBON-DIOXIDE[H] + 2 Leave_MET[H] + Leave_PROTOPORPHYRINOGEN[H] + 2 Leave_CH33ADO[H] in the H. coproporphyrinogen dehydrogenase, encoded by Leave_MtrunA17Chr5g0448441.
- 0.25 Leave_ATP[C] [C] + Leave_MET[H] [H] -> 0.25 Leave_Pi[C] [C] + 0.25 Leave_PROTON[C] [C] + 0.25 Leave_ADP[C] [C] + Leave_MET[C] [C]. THC MET_1, no gene assigned.
- 0.25 Leave_ATP[C] + Leave_MET[C] -> 0.25 Leave_Pi[C] + 0.25 Leave_PROTON[C] + 0.25 Leave_ADP[C] in the C. TCE MET, no gene assigned.
- Leave_Reduced-flavodoxins[H] + Leave_HYDROGEN-PEROXIDE[H] -> 2 Leave_WATER[H] + Leave_Oxidized-flavodoxins[H] in the H. catalase-peroxidase, encoded by Leave_MtrunA17Chr3g0143911 or Leave_MtrunA17Chr1g0190391.
- Leave_WATER[H] + 4 Leave_Maltodextrins[H] <-> Leave_MALTOTETRAOSE[H] in the H. Isoamylase, encoded by Leave_MtrunA17Chr8g0389131.
- Leave_WATER[H] + Leave_Alpha-linolenoyl-groups[H] -> Leave_PROTON[H] + Leave LINOLENIC ACID[H] + Leave_Lipids in the H. Lipid-Linolenate Dissociation reaction, no gene assigned.
- Leave_WATER[H] + Leave_Linoleoyl-groups[H] -> Leave_PROTON[H] + Leave LINOLEIC ACID[H] + Leave_Lipids in the H. Linoleoyl Lipid Dissociation Reaction, no gene assigned.
- Leave_WATER[H] + Leave_MALTOPENTAOSE[H] -> Leave_MALTOTRIOSE[H] + Leave_MALTOSE[H] in the H. Amylase, encoded by Leave_MtrunA17Chr8g0388651 or Leave_MtrunA17Chr7g0247631 or Leave_MtrunA17Chr5g0399991 or Leave_MtrunA17Chr5g0400001 or Leave_MtrunA17Chr2g0286431 or Leave_MtrunA17Chr5g0408851 or Leave_MtrunA17Chr4g0055281 or Leave_MtrunA17Chr2g0323051.
- Leave_Oxidized-flavodoxins[H] + Leave_SUC[H] <-> Leave_FUM[H] + Leave_Reduced-flavodoxins[H] in the H. succinate dehydrogenase, encoded by Leave_MtrunA17Chr7g0230101 or Leave_MtrunA17Chr5g0403941.
- Root_FE+2[C] -> Nodule_FE+2[C] in the C. TRN_2_FE+2, no gene assigned.
- 0.25 NoduleIId_ATP[C] + Nodule_FE+2[C] -> 0.25 NoduleIId_PROTON[C] + 0.25 NoduleIId_Pi[C] + 0.25 NoduleIId_ADP[C] + NoduleIId_FE+2[C] in the C. TNIId_FE+2, no gene assigned.
- 0.25 NoduleIId_ATP[C] [C] + NoduleIId_FE+2[C] [C] -> 0.25 NoduleIId_PROTON[C] [C] + 0.25 NoduleIId_Pi[C] [C] + 0.25 NoduleIId_ADP[C] [C] + BacteroidIId_cpd10515 [extracellular space]. EXCT for MNXM111, no gene assigned.
- 0.25 NoduleIId_ATP[C] [C] + BacteroidIId_cpd10515 [extracellular space] -> 0.25 NoduleIId_PROTON[C] [C] + 0.25 NoduleIId_Pi[C] [C] + 0.25 NoduleIId_ADP[C] [C] + NoduleIId_FE+2[C] [C]. EXCT rev MNXM111, no gene assigned.
- 0.25 NoduleIIp_ATP[C] + Nodule_FE+2[C] -> 0.25 NoduleIIp_PROTON[C] + 0.25 NoduleIIp_Pi[C] + 0.25 NoduleIIp_ADP[C] + NoduleIIp_FE+2[C] in the C. TNIIp_FE+2, no gene assigned.
- 0.25 NoduleIIp_ATP[C] [C] + NoduleIIp_FE+2[C] [C] -> 0.25 NoduleIIp_PROTON[C] [C] + 0.25 NoduleIIp_Pi[C] [C] + 0.25 NoduleIIp_ADP[C] [C] + BacteroidIIp_cpd10515 [extracellular space]. EXCT for MNXM111, no gene assigned.
- 0.25 NoduleIIp_ATP[C] [C] + BacteroidIIp_cpd10515 [extracellular space] -> 0.25 NoduleIIp_PROTON[C] [C] + 0.25 NoduleIIp_Pi[C] [C] + 0.25 NoduleIIp_ADP[C] [C] + NoduleIIp_FE+2[C] [C]. EXCT rev MNXM111, no gene assigned.
- 0.25 NoduleIZ_ATP[C] + Nodule_FE+2[C] -> 0.25 NoduleIZ_PROTON[C] + 0.25 NoduleIZ_Pi[C] + 0.25 NoduleIZ_ADP[C] + NoduleIZ_FE+2[C] in the C. TNIZ_FE+2, no gene assigned.
- 0.25 NoduleIZ_ATP[C] [C] + NoduleIZ_FE+2[C] [C] -> 0.25 NoduleIZ_PROTON[C] [C] + 0.25 NoduleIZ_Pi[C] [C] + 0.25 NoduleIZ_ADP[C] [C] + BacteroidIZ_cpd10515 [extracellular space]. EXCT for MNXM111, no gene assigned.
- 0.25 NoduleIZ_ATP[C] [C] + BacteroidIZ_cpd10515 [extracellular space] -> 0.25 NoduleIZ_PROTON[C] [C] + 0.25 NoduleIZ_Pi[C] [C] + 0.25 NoduleIZ_ADP[C] [C] + NoduleIZ_FE+2[C] [C]. EXCT rev MNXM111, no gene assigned.
- 0.25 NoduleIII_ATP[C] + Nodule_FE+2[C] -> 0.25 NoduleIII_PROTON[C] + 0.25 NoduleIII_Pi[C] + 0.25 NoduleIII_ADP[C] + NoduleIII_FE+2[C] in the C. TNIII_FE+2, no gene assigned.
- Root_ARG[C] -> Nodule_ARG[C] in the C. TRN_ARG, no gene assigned.
- 0.25 NoduleI_ATP[C] + Nodule_ARG[C] -> 0.25 NoduleI_PROTON[C] + 0.25 NoduleI_Pi[C] + 0.25 NoduleI_ADP[C] + NoduleI_ARG[C] in the C. TNI_ARG, no gene assigned.
- 0.25 NoduleIId_ATP[C] + Nodule_ARG[C] -> 0.25 NoduleIId_PROTON[C] + 0.25 NoduleIId_Pi[C] + 0.25 NoduleIId_ADP[C] + NoduleIId_ARG[C] in the C. TNIId_ARG, no gene assigned.
- 0.25 NoduleIIp_ATP[C] + Nodule_ARG[C] -> 0.25 NoduleIIp_PROTON[C] + 0.25 NoduleIIp_Pi[C] + 0.25 NoduleIIp_ADP[C] + NoduleIIp_ARG[C] in the C. TNIIp_ARG, no gene assigned.
- 0.25 NoduleIZ_ATP[C] + Nodule_ARG[C] -> 0.25 NoduleIZ_PROTON[C] + 0.25 NoduleIZ_Pi[C] + 0.25 NoduleIZ_ADP[C] + NoduleIZ_ARG[C] in the C. TNIZ_ARG, no gene assigned.
- Leave_CDP[C] + Leave_Reduced-flavodoxins[C] -> Leave_WATER[C] + Leave_DCDP[C] + Leave_Oxidized-flavodoxins[C] in the C. CDP reductase, encoded by Leave_MtrunA17Chr8g0383621 or Leave_MtrunA17Chr1g0171221 or Leave_MtrunA17Chr8R0245280 or Leave_MtrunA17Chr8g0383631 or Leave_MtrunA17Chr8g0362581 or Leave_MtrunA17Chr3g0079701 or Leave_MtrunA17Chr7g0225401 or Leave_MtrunA17Chr4g0065771.
- 0.25 Leave_ATP[C] [C] + Leave_UDP[G] [G] -> 0.25 Leave_Pi[C] [C] + 0.25 Leave_PROTON[C] [C] + 0.25 Leave_ADP[C] [C] + Leave_UDP[C] [C]. TCG UDP_2, no gene assigned.
- 0.25 Leave_ATP[C] [C] + Leave_PROTON[G] [G] -> 0.25 Leave_Pi[C] [C] + 1.25 Leave_PROTON[C] [C] + 0.25 Leave_ADP[C] [C]. TCG PROTON_2, no gene assigned.
- 0.25 Leave_ATP[C] [C] + Leave_GDP[G] [G] -> 0.25 Leave_Pi[C] [C] + 0.25 Leave_PROTON[C] [C] + 0.25 Leave_ADP[C] [C] + Leave_GDP[C] [C]. TCG GDP_2, no gene assigned.
- 0.25 Leave_ATP[C] + Leave_THF[C] -> 0.25 Leave_Pi[C] + 0.25 Leave_PROTON[C] + 0.25 Leave_ADP[C] in the C. TCE THF, no gene assigned.
- 0.25 Leave_ATP[C] [C] + Leave_AMMONIA[M] [M] -> 0.25 Leave_Pi[C] [C] + 0.25 Leave_PROTON[C] [C] + 0.25 Leave_ADP[C] [C] + Leave_AMMONIA[C] [C]. TMC NH3_2, no gene assigned.
- 0.25 Leave_ATP[C] [C] -> 0.25 Leave_Pi[C] [C] + 0.25 Leave_PROTON[C] [C] + 0.25 Leave_ADP[C] [C] + Leave_Starch[H] [H]. TEH Starch, no gene assigned. Closed in the default model.
- 0.25 Leave_ATP[C] + Leave_ASCORBATE[C] -> 0.25 Leave_Pi[C] + 0.25 Leave_PROTON[C] + 0.25 Leave_ADP[C] in the C. TCE ASCORBATE, no gene assigned.
- 0.25 Leave_ATP[C] + Leave_CHOLINE[C] -> 0.25 Leave_Pi[C] + 0.25 Leave_PROTON[C] + 0.25 Leave_ADP[C] in the C. TCE CHOLINE, no gene assigned.
- 0.25 Leave_ATP[C] + Leave_CIT[C] -> 0.25 Leave_Pi[C] + 0.25 Leave_PROTON[C] + 0.25 Leave_ADP[C] in the C. TCE CIT, no gene assigned.
- 0.25 Leave_ATP[C] + Leave_FAD[C] -> 0.25 Leave_Pi[C] + 0.25 Leave_PROTON[C] + 0.25 Leave_ADP[C] in the C. TCE FAD, no gene assigned.
- 0.25 Leave_ATP[C] + Leave LINOLENIC ACID[C] -> 0.25 Leave_Pi[C] + 0.25 Leave_PROTON[C] + 0.25 Leave_ADP[C] in the C. TCE LINOLENIC ACID, no gene assigned.
- Leave_OXYGEN-MOLECULE[C] + 4 Leave_ASCORBATE[C] -> 2 Leave_WATER[C] + 4 Leave_CPD-318[C] in the C. L-ascorbate oxidase, encoded by Leave_MtrunA17Chr3g0118931 or Leave_MtrunA17Chr4g0024641 or Leave_MtrunA17Chr3g0143671 or Leave_MtrunA17Chr3g0118331 or Leave_MtrunA17Chr2R0008920 or Leave_MtrunA17Chr3g0118321.
- 0.25 Leave_ATP[C] + Leave_LYS[C] + 0.25 Root_ATP[C] -> 0.25 Leave_Pi[C] + 0.25 Leave_PROTON[C] + 0.25 Leave_ADP[C] + 0.25 Root_Pi[C] + 0.25 Root_PROTON[C] + 0.25 Root_ADP[C] + Root_LYS[C] in the C. TSR_LYS, no gene assigned.
- 0.25 Leave_ATP[C] + Leave_ARG[C] + 0.25 Root_ATP[C] -> 0.25 Leave_Pi[C] + 0.25 Leave_PROTON[C] + 0.25 Leave_ADP[C] + 0.25 Root_Pi[C] + 0.25 Root_PROTON[C] + 0.25 Root_ADP[C] + Root_ARG[C] in the C. TSR_ARG, no gene assigned.
- Leave_OXYGEN-MOLECULE[H] [H] <-> Leave_OXYGEN-MOLECULE[C] [C]. THC O2, no gene assigned.
- Leave_OXYGEN-MOLECULE[M] [M] <-> Leave_OXYGEN-MOLECULE[C] [C]. TMC O2, no gene assigned.
- Leave_OXYGEN-MOLECULE[X] [compartment X] <-> Leave_OXYGEN-MOLECULE[C] [C]. TXC O2, no gene assigned.
- Leave_D-glucose-6-phosphate <-> Leave_GLC-6-P[C] in the C. Glucose 6 phosphate isomerase, encoded by Leave_MtrunA17Chr6g0452201.
- Leave_ALPHA-GLC-6-P[C] <-> Leave_FRUCTOSE-6P[C] in the C. RXN-6182, encoded by Leave_MtrunA17Chr6g0452201.
- Leave_NADP[G] + Leave_NADH[G] <-> Leave_NADPH[G] + Leave_NAD[G] in the G. NADP NAD, no gene assigned.
- Leave_ATP[H] + Leave_GDP[H] <-> Leave_GTP[H] + Leave_ADP[H] in the H. GDPKIN-RXN, encoded by Leave_MtrunA17Chr7g0269591 or Leave_MtrunA17Chr8g0344421 or Leave_MtrunA17Chr4g0057901 or Leave_MtrunA17Chr8g0335791 or Leave_MtrunA17Chr8g0388131.
- Leave_ATP[H] + Leave_BETA-D-FRUCTOSE[H] -> Leave_PROTON[H] + Leave_ADP[H] + Leave_FRUCTOSE-6P[H] in the H. fructokinase, encoded by Leave_MtrunA17Chr1R0193770 or Leave_MtrunA17Chr1g0183661 or Leave_MtrunA17Chr8g0389821 or Leave_MtrunA17Chr5g0396421 or Leave_MtrunA17Chr1g0183241 or Leave_MtrunA17Chr8g0340741 or Leave_MtrunA17Chr4g0033641 or Leave_MtrunA17Chr1g0156571 or Leave_MtrunA17Chr2g0329451 or Leave_MtrunA17Chr7g0246411 or Leave_MtrunA17Chr7g0246421 or Leave_MtrunA17Chr1g0171921 or Leave_MtrunA17Chr6g0474301 or Leave_MtrunA17Chr6g0474331 or Leave_MtrunA17Chr1g0177321 or Leave_MtrunA17Chr1g0204101 or Leave_MtrunA17Chr6g0487071 or Leave_MtrunA17Chr6g0487061.
- Leave_ALPHA-GLC-6-P[H] <-> Leave_FRUCTOSE-6P[H] in the H. RXN-6182, encoded by Leave_MtrunA17Chr5g0427231.
- Leave_HYDROGEN-PEROXIDE[H] + Leave_ASCORBATE[H] -> 2 Leave_WATER[H] + Leave_L-DEHYDRO-ASCORBATE[H] in the H. L-ascorbate peroxidase, encoded by Leave_MtrunA17Chr4g0037131 or Leave_MtrunA17Chr5g0405731 or Leave_MtrunA17Chr4g0030171 or Leave_MtrunA17Chr3g0124821.
- Leave_Glycogens[H] <-> Leave_Maltodextrins[H] in the H. RXN-4301, encoded by Leave_MtrunA17Chr8g0389131.
- Leave_SER[H] + Leave_INDOLE-3-GLYCEROL-P[H] -> Leave_GAP[H] + Leave_WATER[H] + Leave_TRP[H] in the H. tryptophan synthase, encoded by Leave_MtrunA17Chr6g0456431 or Leave_MtrunA17Chr7g0264921 or Leave_MtrunA17Chr5g0394121 or Leave_MtrunA17Chr3g0098621 or Leave_MtrunA17Chr3g0097941 or Leave_MtrunA17Chr7g0260611.
- 0.25 Leave_ATP[C] [C] + Leave_TRP[H] [H] -> 0.25 Leave_Pi[C] [C] + 0.25 Leave_PROTON[C] [C] + 0.25 Leave_ADP[C] [C] + Leave_TRP[C] [C]. THC TRP_2, no gene assigned.
- Leave_ATP[M] + Leave_WATER[M] -> Leave_PROTON[M] + Leave_AMP[M] + Leave_PPI[M] in the M. ATP diphosphatase, encoded by Leave_MtrunA17Chr6g0450601 or Leave_MtrunA17Chr8g0350831 or Leave_MtrunA17Chr2g0324791 or Leave_MtrunA17Chr8g0381701 or Leave_MtrunA17Chr8g0381711 or Leave_MtrunA17Chr4g0073421 or Leave_MtrunA17Chr3g0091611 or Leave_MtrunA17Chr4g0053441 or Leave_MtrunA17Chr4g0028631 or Leave_MtrunA17Chr8g0368691.
- Leave_PPI[M] + Leave_WATER[M] -> Leave_PROTON[M] + 2 Leave_Pi[M] in the M. inorganic diphosphatase, encoded by Leave_MtrunA17Chr2g0280151 or Leave_MtrunA17Chr5g0404551 or Leave_MtrunA17Chr4g0064741.
- Leave_NADP[R] + Leave_NADH[R] <-> Leave_NADPH[R] + Leave_NAD[R] in the R. NADP NAD, no gene assigned.
- Leave_CO-A[X] + Leave_ATP[X] + Leave_PALMITATE[X] <-> Leave_PPI[X] + Leave_AMP[X] + Leave_PALMITYL-COA[X] in the compartment X. RXN-9623, encoded by Leave_MtrunA17Chr1g0205711 or Leave_MtrunA17Chr1g0194371 or Leave_MtrunA17Chr1g0187391.
- Root_OXYGEN-MOLECULE[H] [H] <-> Root_OXYGEN-MOLECULE[C] [C]. THC O2, no gene assigned.
- Root_OXYGEN-MOLECULE[M] [M] <-> Root_OXYGEN-MOLECULE[C] [C]. TMC O2, no gene assigned.
- Root_OXYGEN-MOLECULE[X] [compartment X] <-> Root_OXYGEN-MOLECULE[C] [C]. TXC O2, no gene assigned.
- Root_D-glucose-6-phosphate <-> Root_GLC-6-P[C] in the C. Glucose 6 phosphate isomerase, encoded by Root_MtrunA17Chr6g0452201.
- Root_ALPHA-GLC-6-P[C] <-> Root_FRUCTOSE-6P[C] in the C. RXN-6182, encoded by Root_MtrunA17Chr6g0452201.
- Root_NADP[G] + Root_NADH[G] <-> Root_NADPH[G] + Root_NAD[G] in the G. NADP NAD, no gene assigned.
- Root_ATP[H] + Root_GDP[H] <-> Root_ADP[H] + Root_GTP[H] in the H. GDPKIN-RXN, encoded by Root_MtrunA17Chr7g0269591 or Root_MtrunA17Chr8g0344421 or Root_MtrunA17Chr4g0057901 or Root_MtrunA17Chr8g0335791 or Root_MtrunA17Chr8g0388131.
- Root_ATP[H] + Root_BETA-D-FRUCTOSE[H] -> Root_PROTON[H] + Root_ADP[H] + Root_FRUCTOSE-6P[H] in the H. fructokinase, encoded by Root_MtrunA17Chr1R0193770 or Root_MtrunA17Chr1g0183661 or Root_MtrunA17Chr8g0389821 or Root_MtrunA17Chr5g0396421 or Root_MtrunA17Chr1g0183241 or Root_MtrunA17Chr8g0340741 or Root_MtrunA17Chr4g0033641 or Root_MtrunA17Chr1g0156571 or Root_MtrunA17Chr2g0329451 or Root_MtrunA17Chr7g0246411 or Root_MtrunA17Chr7g0246421 or Root_MtrunA17Chr1g0171921 or Root_MtrunA17Chr6g0474301 or Root_MtrunA17Chr6g0474331 or Root_MtrunA17Chr1g0177321 or Root_MtrunA17Chr1g0204101 or Root_MtrunA17Chr6g0487071 or Root_MtrunA17Chr6g0487061.
- Root_ALPHA-GLC-6-P[H] <-> Root_FRUCTOSE-6P[H] in the H. RXN-6182, encoded by Root_MtrunA17Chr5g0427231.
- Root_HYDROGEN-PEROXIDE[H] + Root_ASCORBATE[H] -> 2 Root_WATER[H] + Root_L-DEHYDRO-ASCORBATE[H] in the H. L-ascorbate peroxidase, encoded by Root_MtrunA17Chr4g0037131 or Root_MtrunA17Chr5g0405731 or Root_MtrunA17Chr4g0030171 or Root_MtrunA17Chr3g0124821.
- Root_Glycogens[H] <-> Root_Maltodextrins[H] in the H. RXN-4301, encoded by Root_MtrunA17Chr8g0389131.
- Root_ATP[M] + Root_WATER[M] -> Root_PROTON[M] + Root_AMP[M] + Root_PPI[M] in the M. ATP diphosphatase, encoded by Root_MtrunA17Chr6g0450601 or Root_MtrunA17Chr8g0350831 or Root_MtrunA17Chr2g0324791 or Root_MtrunA17Chr8g0381701 or Root_MtrunA17Chr8g0381711 or Root_MtrunA17Chr4g0073421 or Root_MtrunA17Chr3g0091611 or Root_MtrunA17Chr4g0053441 or Root_MtrunA17Chr4g0028631 or Root_MtrunA17Chr8g0368691.
- Root_PPI[M] + Root_WATER[M] -> Root_PROTON[M] + 2 Root_Pi[M] in the M. inorganic diphosphatase, encoded by Root_MtrunA17Chr2g0280151 or Root_MtrunA17Chr5g0404551 or Root_MtrunA17Chr4g0064741.
- Root_NADP[R] + Root_NADH[R] <-> Root_NADPH[R] + Root_NAD[R] in the R. NADP NAD, no gene assigned.
- Root_CO-A[X] + Root_ATP[X] + Root_PALMITATE[X] <-> Root_PPI[X] + Root_AMP[X] + Root_PALMITYL-COA[X] in the compartment X. RXN-9623, encoded by Root_MtrunA17Chr1g0205711 or Root_MtrunA17Chr1g0194371 or Root_MtrunA17Chr1g0187391.
- NoduleI_OXYGEN-MOLECULE[H] [H] <-> NoduleI_OXYGEN-MOLECULE[C] [C]. THC O2, no gene assigned.
- NoduleI_OXYGEN-MOLECULE[M] [M] <-> NoduleI_OXYGEN-MOLECULE[C] [C]. TMC O2, no gene assigned.
- NoduleI_OXYGEN-MOLECULE[C] + 4 NoduleI_ASCORBATE[C] -> 2 NoduleI_WATER[C] + 4 NoduleI_CPD-318[C] in the C. L-ascorbate oxidase, encoded by NoduleI_MtrunA17Chr3g0143671 or NoduleI_MtrunA17Chr3g0118321.
- NoduleI_D-glucose-6-phosphate <-> NoduleI_ALPHA-GLC-6-P[C] in the C. Glucose-6-P Isomerase, encoded by NoduleI_MtrunA17Chr6g0452201.
- NoduleI_D-glucose-6-phosphate <-> NoduleI_GLC-6-P[C] in the C. Glucose 6 phosphate isomerase, encoded by NoduleI_MtrunA17Chr6g0452201.
- NoduleI_NADP[G] + NoduleI_NADH[G] <-> NoduleI_NADPH[G] + NoduleI_NAD[G] in the G. NADP NAD, no gene assigned.
- NoduleI_D-glucose-6-phosphate <-> NoduleI_ALPHA-GLC-6-P[H] in the H. GLC6PIsom1, no gene assigned.
- NoduleI_ALPHA-GLC-6-P[H] <-> NoduleI_FRUCTOSE-6P[H] in the H. RXN-6182, encoded by NoduleI_MtrunA17Chr5g0427231.
- NoduleI_SER[H] + NoduleI_INDOLE-3-GLYCEROL-P[H] -> NoduleI_WATER[H] + NoduleI_GAP[H] + NoduleI_TRP[H] in the H. tryptophan synthase, encoded by NoduleI_MtrunA17Chr6g0456431 or NoduleI_MtrunA17Chr7g0264921 or NoduleI_MtrunA17Chr3g0097941.
- 0.25 NoduleI_ATP[C] [C] + NoduleI_TRP[H] [H] -> 0.25 NoduleI_PROTON[C] [C] + 0.25 NoduleI_Pi[C] [C] + 0.25 NoduleI_ADP[C] [C] + NoduleI_TRP[C] [C]. THC TRP_2, no gene assigned.
- NoduleI_WATER[V] + NoduleI_NAD[V] + NoduleI_NITRITE[V] <-> NoduleI_PROTON[V] + NoduleI_NITRATE[V] + NoduleI_NADH[V] in the V. nitrate reductase (NADH), no gene assigned.
- NoduleI_WATER[V] + NoduleI_NADP[V] + NoduleI_NITRITE[V] <-> NoduleI_PROTON[V] + NoduleI_NITRATE[V] + NoduleI_NADPH[V] in the V. nitrate reductase (NADPH), no gene assigned.
- NoduleI_NADP[V] + NoduleI_MAL[V] <-> NoduleI_PROTON[V] + NoduleI_NADPH[V] + NoduleI OXALACETIC ACID[V] in the V. malate dehydrogenase [NAD(P)+], encoded by NoduleI_MtrunA17Chr1g0167651 or NoduleI_MtrunA17Chr1g0187751.
- NoduleI_2-KETOGLUTARATE[X] + NoduleI_CARBON-DIOXIDE[X] + NoduleI_NADH[X] <-> NoduleI_THREO-DS-ISO-CITRATE[X] + NoduleI_NAD[X] in the compartment X. RXN-7712, encoded by NoduleI_MtrunA17Chr5g0433901.
- NoduleI_2-KETOGLUTARATE[X] + NoduleI_CARBON-DIOXIDE[X] + NoduleI_NADPH[X] <-> NoduleI_THREO-DS-ISO-CITRATE[X] + NoduleI_NADP[X] in the compartment X. RXN-7712, encoded by NoduleI_MtrunA17Chr5g0433901.
- NoduleI_MAL[X] + NoduleI_NADP[X] <-> NoduleI_PROTON[X] + NoduleI OXALACETIC ACID[X] + NoduleI_NADPH[X] in the compartment X. malate dehydrogenase [NAD(P)+], encoded by NoduleI_MtrunA17Chr1g0187751.
- NoduleI_CO-A[X] + NoduleI_ATP[X] + NoduleI_PALMITATE[X] <-> NoduleI_AMP[X] + NoduleI_PPI[X] + NoduleI_PALMITYL-COA[X] in the compartment X. RXN-9623, encoded by NoduleI_MtrunA17Chr1g0205711.
- NoduleIId_OXYGEN-MOLECULE[H] [H] <-> NoduleIId_OXYGEN-MOLECULE[C] [C]. THC O2, no gene assigned.
- NoduleIId_OXYGEN-MOLECULE[M] [M] <-> NoduleIId_OXYGEN-MOLECULE[C] [C]. TMC O2, no gene assigned.
- NoduleIId_OXYGEN-MOLECULE[C] + 4 NoduleIId_ASCORBATE[C] -> 2 NoduleIId_WATER[C] + 4 NoduleIId_CPD-318[C] in the C. L-ascorbate oxidase, encoded by NoduleIId_MtrunA17Chr3g0143671 or NoduleIId_MtrunA17Chr3g0118321.
- NoduleIId_OXYGEN-MOLECULE[C] [C] -> BacteroidIId_cpd00007 [extracellular space]. EXCT for MNXM4, no gene assigned.
- BacteroidIId_cpd00007 [extracellular space] -> NoduleIId_OXYGEN-MOLECULE[C] [C]. EXCT rev MNXM4, no gene assigned.
- NoduleIId_GLC-1-P[C] <-> NoduleIId_ALPHA-GLC-6-P[C] in the C. phosphoglucomutase (glucose-cofactor), no gene assigned.
- NoduleIId_D-glucose-6-phosphate <-> NoduleIId_ALPHA-GLC-6-P[C] in the C. Glucose-6-P Isomerase, encoded by NoduleIId_MtrunA17Chr6g0452201.
- NoduleIId_D-glucose-6-phosphate <-> NoduleIId_GLC-6-P[C] in the C. Glucose 6 phosphate isomerase, encoded by NoduleIId_MtrunA17Chr6g0452201.
- NoduleIId_Reduced-flavodoxins[C] + NoduleIId_CDP[C] -> NoduleIId_WATER[C] + NoduleIId_Oxidized-flavodoxins[C] + NoduleIId_DCDP[C] in the C. CDP reductase, encoded by NoduleIId_MtrunA17Chr1g0171221 or NoduleIId_MtrunA17Chr8g0383631 or NoduleIId_MtrunA17Chr8g0362581.
- NoduleIId_D-glucose-6-phosphate <-> NoduleIId_ALPHA-GLC-6-P[H] in the H. GLC6PIsom1, no gene assigned.
- NoduleIId_ALPHA-GLC-6-P[H] <-> NoduleIId_FRUCTOSE-6P[H] in the H. RXN-6182, encoded by NoduleIId_MtrunA17Chr5g0427231.
- NoduleIId_SER[H] + NoduleIId_INDOLE-3-GLYCEROL-P[H] -> NoduleIId_WATER[H] + NoduleIId_GAP[H] + NoduleIId_TRP[H] in the H. tryptophan synthase, encoded by NoduleIId_MtrunA17Chr7g0264921.
- 0.25 NoduleIId_ATP[C] [C] + NoduleIId_TRP[H] [H] -> 0.25 NoduleIId_PROTON[C] [C] + 0.25 NoduleIId_Pi[C] [C] + 0.25 NoduleIId_ADP[C] [C] + NoduleIId_TRP[C] [C]. THC TRP_2, no gene assigned.
- NoduleIId_WATER[V] + NoduleIId_NAD[V] + NoduleIId_NITRITE[V] <-> NoduleIId_PROTON[V] + NoduleIId_NITRATE[V] + NoduleIId_NADH[V] in the V. nitrate reductase (NADH), no gene assigned.
- NoduleIId_WATER[V] + NoduleIId_NADP[V] + NoduleIId_NITRITE[V] <-> NoduleIId_PROTON[V] + NoduleIId_NITRATE[V] + NoduleIId_NADPH[V] in the V. nitrate reductase (NADPH), no gene assigned.
- NoduleIId_NADP[V] + NoduleIId_MAL[V] <-> NoduleIId_PROTON[V] + NoduleIId_NADPH[V] + NoduleIId OXALACETIC ACID[V] in the V. malate dehydrogenase [NAD(P)+], encoded by NoduleIId_MtrunA17Chr1g0167651 or NoduleIId_MtrunA17Chr1g0187751.
- NoduleIId_2-KETOGLUTARATE[X] + NoduleIId_CARBON-DIOXIDE[X] + NoduleIId_NADH[X] <-> NoduleIId_THREO-DS-ISO-CITRATE[X] + NoduleIId_NAD[X] in the compartment X. RXN-7712, encoded by NoduleIId_MtrunA17Chr5g0433901.
- NoduleIId_2-KETOGLUTARATE[X] + NoduleIId_CARBON-DIOXIDE[X] + NoduleIId_NADPH[X] <-> NoduleIId_THREO-DS-ISO-CITRATE[X] + NoduleIId_NADP[X] in the compartment X. RXN-7712, encoded by NoduleIId_MtrunA17Chr5g0433901.
- NoduleIId_MAL[X] + NoduleIId_NADP[X] <-> NoduleIId_PROTON[X] + NoduleIId OXALACETIC ACID[X] + NoduleIId_NADPH[X] in the compartment X. malate dehydrogenase [NAD(P)+], encoded by NoduleIId_MtrunA17Chr1g0187751.
- BacteroidIId_cpd00235 <-> BacteroidIId_cpd00485 in the cytosol. Phosphomannomutase, encoded by BacteroidIId_smb21081.
- BacteroidIId_cpd02234 -> BacteroidIId_cpd00010 + BacteroidIId_cpd12836 in the cytosol. Poly-beta-hydroxybutyrate (PHB) synthesis, encoded by BacteroidIId_smc00296 and (BacteroidIId_smc02111 or BacteroidIId_smc00777).
- BacteroidIId_cpd00222 -> BacteroidIId_cpd00001 + BacteroidIId_cpd00176 in the cytosol. D gluconate hydro lyase, encoded by BacteroidIId_smb20510.
- BacteroidIId_cpd00149 [cytosol] <-> BacteroidIId_cpd00149 [extracellular space]. cobalt transport inout via permease no H, encoded by BacteroidIId_smc00874.
- 0.25 NoduleIId_ATP[C] [C] + BacteroidIId_cpd00149 [extracellular space] -> 0.25 NoduleIId_PROTON[C] [C] + 0.25 NoduleIId_Pi[C] [C] + 0.25 NoduleIId_ADP[C] [C] + NoduleIId_CO+2[C] [C]. EXCT rev MNXM90960, no gene assigned.
- 0.25 NoduleIId_ATP[C] [C] + NoduleIId_CO+2[C] [C] -> 0.25 NoduleIId_PROTON[C] [C] + 0.25 NoduleIId_Pi[C] [C] + 0.25 NoduleIId_ADP[C] [C] + BacteroidIId_cpd00149 [extracellular space]. EXCT for MNXM90960, no gene assigned.
- NoduleIIp_OXYGEN-MOLECULE[H] [H] <-> NoduleIIp_OXYGEN-MOLECULE[C] [C]. THC O2, no gene assigned.
- NoduleIIp_OXYGEN-MOLECULE[M] [M] <-> NoduleIIp_OXYGEN-MOLECULE[C] [C]. TMC O2, no gene assigned.
- NoduleIIp_OXYGEN-MOLECULE[C] [C] -> BacteroidIIp_cpd00007 [extracellular space]. EXCT for MNXM4, no gene assigned.
- BacteroidIIp_cpd00007 [extracellular space] -> NoduleIIp_OXYGEN-MOLECULE[C] [C]. EXCT rev MNXM4, no gene assigned.
- NoduleIIp_D-glucose-6-phosphate <-> NoduleIIp_ALPHA-GLC-6-P[C] in the C. Glucose-6-P Isomerase, encoded by NoduleIIp_MtrunA17Chr6g0452201.
- NoduleIIp_D-glucose-6-phosphate <-> NoduleIIp_GLC-6-P[C] in the C. Glucose 6 phosphate isomerase, encoded by NoduleIIp_MtrunA17Chr6g0452201.
- NoduleIIp_ETOH[C] + NoduleIIp_Ubiquinones[C] <-> NoduleIIp_ACETALD[C] + NoduleIIp_Ubiquinols[C] in the C. alcohol dehydrogenase (quinone), encoded by NoduleIIp_MtrunA17Chr3g0125911.
- NoduleIIp_Reduced-flavodoxins[C] + NoduleIIp_CDP[C] -> NoduleIIp_WATER[C] + NoduleIIp_Oxidized-flavodoxins[C] + NoduleIIp_DCDP[C] in the C. CDP reductase, encoded by NoduleIIp_MtrunA17Chr8g0362581.
- NoduleIIp_NADP[G] + NoduleIIp_NADH[G] <-> NoduleIIp_NADPH[G] + NoduleIIp_NAD[G] in the G. NADP NAD, no gene assigned.
- NoduleIIp_D-glucose-6-phosphate <-> NoduleIIp_ALPHA-GLC-6-P[H] in the H. GLC6PIsom1, no gene assigned.
- NoduleIIp_ALPHA-GLC-6-P[H] <-> NoduleIIp_FRUCTOSE-6P[H] in the H. RXN-6182, encoded by NoduleIIp_MtrunA17Chr5g0427231.
- NoduleIIp_CPD-479[H] + NoduleIIp_L-ALPHA-ALANINE[H] -> NoduleIIp_PYRUVATE[H] + NoduleIIp_MET[H] in the H. Instance of Methionine transaminase, encoded by NoduleIIp_MtrunA17Chr5g0400811.
- NoduleIIp_SER[H] + NoduleIIp_INDOLE-3-GLYCEROL-P[H] -> NoduleIIp_WATER[H] + NoduleIIp_GAP[H] + NoduleIIp_TRP[H] in the H. tryptophan synthase, encoded by NoduleIIp_MtrunA17Chr7g0264921.
- 0.25 NoduleIIp_ATP[C] [C] + NoduleIIp_TRP[H] [H] -> 0.25 NoduleIIp_PROTON[C] [C] + 0.25 NoduleIIp_Pi[C] [C] + 0.25 NoduleIIp_ADP[C] [C] + NoduleIIp_TRP[C] [C]. THC TRP_2, no gene assigned.
- NoduleIIp_WATER[V] + NoduleIIp_NADP[V] + NoduleIIp_NITRITE[V] <-> NoduleIIp_PROTON[V] + NoduleIIp_NITRATE[V] + NoduleIIp_NADPH[V] in the V. nitrate reductase (NADPH), no gene assigned.
- NoduleIIp_WATER[V] + NoduleIIp_NAD[V] + NoduleIIp_NITRITE[V] <-> NoduleIIp_PROTON[V] + NoduleIIp_NITRATE[V] + NoduleIIp_NADH[V] in the V. nitrate reductase (NADH), no gene assigned.
- NoduleIIp_NADP[V] + NoduleIIp_NADH[V] <-> NoduleIIp_NADPH[V] + NoduleIIp_NAD[V] in the V. NADP NAD, no gene assigned.
- NoduleIIp_NADP[V] + NoduleIIp_MAL[V] <-> NoduleIIp_PROTON[V] + NoduleIIp_NADPH[V] + NoduleIIp OXALACETIC ACID[V] in the V. malate dehydrogenase [NAD(P)+], encoded by NoduleIIp_MtrunA17Chr1g0167651 or NoduleIIp_MtrunA17Chr1g0187751.
- BacteroidIIp_cpd00235 <-> BacteroidIIp_cpd00485 in the cytosol. Phosphomannomutase, encoded by BacteroidIIp_smb21081.
- BacteroidIIp_cpd02234 -> BacteroidIIp_cpd00010 + BacteroidIIp_cpd12836 in the cytosol. Poly-beta-hydroxybutyrate (PHB) synthesis, encoded by BacteroidIIp_smc00296 and (BacteroidIIp_smc02111 or BacteroidIIp_smc00777).